Peptidoglycan biosynthesis in Alteromonas stellipolaris
Subsystem of KBase model GCF_001562115.1, a genome-scale metabolic model of Alteromonas stellipolaris. It holds 7 reactions and 4 genes.
The model file names no subsystems; reactions are grouped by the subsystem or pathway that their identifiers have in BiGG, VMH, KEGG or MetaCyc, so a group may be only a fragment of its pathway.

1. Undecaprenyl-diphosphate phosphohydrolase, EC 3.6.1.27
   H2O + Bactoprenyl diphosphate -> Phosphate + 2 H+ + Undecaprenylphosphate  (cytosol)
   Genes: AVL57_RS03505

2. UDPMurAc(oyl-L-Ala-D-gamma-Glu-L-Lys-D-Ala-D-Ala):undecaprenyl-phosphate phospho-N-acetylmuramoyl-pentapeptide-transferase, EC 2.7.8.13
   Undecaprenylphosphate + UDPMurAc(oyl-L-Ala-D-gamma-Glu-L-Lys-D-Ala-D-Ala) <-> UMP + MurAc(oyl-L-Ala-D-gamma-Glu-L-Lys-D-Ala-D-Ala)-diphospho- undecaprenol  (cytosol)
   Genes: AVL57_RS15160

3. UDP-N-acetylmuramoyl-L-alanyl-gamma-D-glutamyl-meso-2,6-diaminopimeloyl-D-alanyl-D-alanine:undecaprenyl-phosphate phospho-N-acetylmuramoyl-pentapeptide-transferase, EC 2.7.8.13
   Undecaprenylphosphate + UDP-N-acetylmuramoyl-L-alanyl-D-glutamyl-6-carboxy-L-lysyl-D-alanyl- D-alanine <-> UMP + Undecaprenyl-diphospho-N-acetylmuramoyl-L-alanyl-D-glutamyl-meso-2-6-diaminopimeloyl-D-alanyl-D-alanine  (cytosol)
   Genes: AVL57_RS15160

4. UDP-N-acetyl-D-glucosamine:undecaprenyl-diphospho-N-acetylmuramoyl-L-alanyl-gamma-D-glutamyl-meso-2,6-diaminopimeloyl-D-alanyl-D-alanine 4-beta-N-acetylglucosaminlytransferase, EC 2.4.1.227
   UDP-N-acetylglucosamine + Undecaprenyl-diphospho-N-acetylmuramoyl-L-alanyl-D-glutamyl-meso-2-6-diaminopimeloyl-D-alanyl-D-alanine <-> UDP + Undecaprenyl-diphospho-N-acetylmuramoyl--N-acetylglucosamine-L-ala-D-glu-meso-2-6-diaminopimeloyl-D-ala-D-ala  (cytosol)
   Genes: AVL57_RS15145

5. Undecaprenyl-diphospho-N-acetylmuramoyl-(N-acetylglucosamine)-, EC 6.3.1.2
   ATP + NH3 + Undecaprenyl-diphospho-N-acetylmuramoyl--N-acetylglucosamine-L-ala-D-glu-meso-2-6-diaminopimeloyl-D-ala-D-ala -> ADP + Phosphate + H+ + Undecaprenyl-diphospho-N-acetylmuramoyl-(N-acetylglucosamine)-L-alanyl-D-glutaminyl-meso-2,6-diaminopimeloyl-D-alanyl-D-alanine  (cytosol)
   Genes: AVL57_RS15880

6. UDP-N-acetyl-D-glucosamine:N-acetyl-alpha-D-muramyl(oyl-L-Ala-gamma-D-Glu-L-Lys-D-Ala-D-Ala)-diphosphoundecaprenol 4-beta-N-acetylglucosaminlytransferase, EC 2.4.1.227
   UDP-N-acetylglucosamine + MurAc(oyl-L-Ala-D-gamma-Glu-L-Lys-D-Ala-D-Ala)-diphospho- undecaprenol <-> UDP + Undecaprenyl-diphospho-N-acetylmuramoyl-(N-acetylglucosamine)-L-alanyl-gamma-D-glutamyl-L-lysyl-D-alanyl-D-alanine  (cytosol)
   Genes: AVL57_RS15145

7. Undecaprenyl-diphospho-N-acetylmuramoyl-(N-acetylglucosamine)-L-alanyl-gamma-D-glutamyl-L-lysyl-D-alanyl-D-alanine:ammonia ligase (ADP-forming), EC 6.3.5.-
   ATP + NH3 + Undecaprenyl-diphospho-N-acetylmuramoyl-(N-acetylglucosamine)-L-alanyl-gamma-D-glutamyl-L-lysyl-D-alanyl-D-alanine -> ADP + Phosphate + H+ + Undecaprenyl-diphospho-N-acetylmuramoyl-(N-acetylglucosamine)-L-alanyl-D-isoglutaminyl-L-lysyl-D-alanyl-D-alanine  (cytosol)
   Genes: AVL57_RS15880

Genes: AVL57_RS15145, AVL57_RS15160, AVL57_RS15880, AVL57_RS03505